AGORA2 Salmonella enterica subsp enterica serovar Montevideo str SARB30: Sphingolipid metabolism
Organism: Salmonella enterica subsp enterica serovar Montevideo str SARB30
11 reactions and 9 genes.

1. N-Acetyl-D-galactosaminyl-(N-acetylneuraminyl)-D-galactosyl-D-glucosylceramide Hydrolase (AGAGGCERH)
   N-Acetyl-D-galactosaminyl-1,4-beta-N-acetylneuraminyl-2,3-alpha-D- galactosyl-1,4-beta-D-glucosylceramide + H2O ⇌ N-acetylneuraminate + GA2  (cytosol)
   Genes: SEEM030_RS42535 or WP_000871545.1

2. (N-Acetylneuraminyl)-D-galactosyl-D-glucosylceramide hydrolase (DGALGCH)
   beta-D-Galactosyl-1,4-beta-D-glucosylceramide + N-acetylneuraminate ⇌ alpha-N-acetylneuraminosyl-(2->3)-beta-D-galactosyl-(1->4)-beta-D-glucosylceramide(1-) + H2O  (cytosol)
   Genes: WP_000871545.1 or SEEM030_RS42535

3. Phosphatidate Phosphatase (HMR_0767), EC 3.1.3.4
   ceramide 1-phosphate(2-) + H2O → N-acylsphingosine + phosphate  (cytosol)
   Genes: WP_000830105.1

4. Sphingomyelin Synthase (Homo Sapiens) (SMS)
   N-acylsphingosine + Phosphatidylcholine → diglyceride + sphingomyelin betaine  (cytosol)
   Genes: WP_000458893.1

5. Sphingomyelin Phosphodiesterase (HMR_0795), EC 3.1.4.12
   H2O + sphingomyelin betaine → choline phosphate(1-) + N-acylsphingosine + H+  (cytosol)
   Genes: WP_000589378.1 or SEEM030_RS31020 or SEEM030_RS46980

6. S-Adenosyl-L-Methionine:Phosphodimethylethanolamine N-Methyltransferase (r0789), EC 2.1.1.103
   Phosphodimethylethanolamine + S-Adenosyl-L-methionine ⇌ S-Adenosyl-L-homocysteine + choline phosphate(1-)  (cytosol)
   Genes: WP_000138958.1

7. S-Adenosyl-L-Methionine:Methylethanolamine Phosphate N-Methyltransferase (r0788), EC 2.1.1.103
   N-methylethanolaminium phosphate(1-) + S-Adenosyl-L-methionine ⇌ Phosphodimethylethanolamine + S-Adenosyl-L-homocysteine + 2 H+  (cytosol)
   Genes: WP_000138958.1

8. Phosphatidate Phosphatase (HMR_0775), EC 3.1.3.4
   H2O + sphingosine 1-phosphate(1-) → phosphate + sphingosine(1+)  (cytosol)
   Genes: WP_000830105.1

9. Sialidase, Cytosol (Neu2) (NEU21)
   N-acetylneuraminosyl-D-galactosyl-N-acetyl-D-galactosaminyl-(N-acetylneuraminosyl)-D-galactosyl-D-glucosylceramide dianion + H2O → N-acetylneuraminate + ganglioside GM1  (cytosol)
   Genes: SEEM030_RS42535 or WP_000871545.1

10. Serine C-Palmitoyltransferase (SERPT), EC 2.3.1.50
   H+ + Palmitoyl-CoA (n-C16:0CoA) + L-serine → (2S)-1-hydroxy-3-oxooctadecan-2-aminium + CO2 + CoA  (cytosol)
   Genes: WP_000149715.1

11. 3-Sn-Phosphatidate Phosphohydrolase Sphingolipid Metabolism (r0787), EC 3.1.3.4
   H2O + (2S,3R)-2-azaniumyl-3-hydroxyoctadecyl phosphate → phosphate + sphinganine(1+)  (cytosol)
   Genes: WP_000830105.1